Heme synthesis in Escherichia coli KTE55
Subsystem of AGORA2 Escherichia coli KTE55, a genome-scale metabolic model of Escherichia coli KTE55, version 2.01. It holds 9 reactions and 11 genes.

- Fe2+ + Protoporphyrin -> 2 proton + Protoheme in the cytosol. Ferrochelatase, Cytosol, encoded by A1SI_RS18490. MetaNetX MNXR70157.
- Farnesyl diphosphate + Water + Protoheme -> Heme O + Diphosphate in the cytosol. Heme O synthase (EC 2.5.1.-), encoded by A1SI_RS18720. MetaNetX MNXR83103.
- L-Glutamate 1-semialdehyde <-> 5-Amino-4-oxopentanoate in the cytosol. glutamate-1-semialdehyde aminotransferase (EC 5.4.3.8), encoded by A1SI_RS20685. MetaNetX MNXR2422.
- 2 5-Amino-4-oxopentanoate -> 2 Water + proton + Porphobilinogen in the cytosol. Porphobilinogen Synthase (EC 4.2.1.24), encoded by A1SI_RS18985. Rhea 24067; KEGG R00036; MetaNetX MNXR103095.
- Water + 4 Porphobilinogen -> Hydroxymethylbilane + 4 Ammonium in the cytosol. Hydroxymethylbilane Synthase (EC 2.5.1.61, 4.3.1.8), encoded by A1SI_RS00930. Rhea 13188; KEGG R00084; MetaNetX MNXR100658.
- Hydroxymethylbilane -> Water + Uroporphyrinogen III in the cytosol. Uroporphyrinogen-Iii Synthase (EC 4.2.1.75), encoded by (A1SI_RS00935 or WP_000026059.1) or (A1SI_RS19080 or WP_001275885.1). KEGG R03165; MetaNetX MNXR105139.
- 4 proton + Uroporphyrinogen III -> 4 Carbon dioxide + Coproporphyrinogen III in the cytosol. Uroporphyrinogen Decarboxylase (Uroporphyrinogen Iii) (EC 4.1.1.37), encoded by A1SI_RS20335. KEGG R03197; MetaNetX MNXR105140.
- Coproporphyrinogen III + 2 proton + O2 -> 2 Carbon dioxide + 2 Water + Protoporphyrinogen IX in the cytosol. Coproporphyrinogen Oxidase (O2 Required) (EC 1.3.3.3), encoded by A1SI_RS08315. Rhea 18260; KEGG R03220; MetaNetX MNXR96880.
- UroporphyrinogenI + 4 proton -> 4 Carbon dioxide + Coproporphyrinogen I in the cytosol. uroporphyrinogen decarboxylase (uroporphyrinogen I) (EC 4.1.1.37), encoded by A1SI_RS20335. MetaNetX MNXR5289.

Genes: A1SI_RS08315, A1SI_RS18490, A1SI_RS20685, A1SI_RS18720, A1SI_RS00930, A1SI_RS18985, A1SI_RS00935, WP_000026059.1, A1SI_RS19080, WP_001275885.1, A1SI_RS20335